model_Tgondii_diamond (BioSystemsUM/merlinv4_paper): Microbial metabolism in diverse environments
Organism: Toxoplasma gondii ME49
119 reactions and 117 genes.

1. Phenol + Oxygen + NADPH + H+ <=> Catechol + NADP+ + H2O (R00815__in), EC 1.14.13.7
   Oxygen + Phenol + H+ + NADPH ⇌ H2O + NADP+ + Catechol  (inside)
   Genes: TGME49_220360

2. 2-Phospho-D-glycerate <=> 3-Phospho-D-glycerate (R01518__in), EC 5.4.2.12, 5.4.2.11
   2-Phospho-D-glycerate ⇌ 3-Phospho-D-glycerate  (inside)
   Genes: PGMII [TGME49_297060]

3. 3-Phospho-D-glycerate + NAD+ <=> 3-Phosphonooxypyruvate + NADH + H+ (R01513__in), EC 1.1.1.95
   NAD+ + 3-Phospho-D-glycerate ⇌ 3-Phosphonooxypyruvate + H+ + NADH  (inside)
   Genes: TGME49_239820

4. O-Phospho-L-serine + 2-Oxoglutarate <=> 3-Phosphonooxypyruvate + L-Glutamate (R04173__in), EC 2.6.1.52
   O-Phospho-L-serine + 2-Oxoglutarate ⇌ 3-Phosphonooxypyruvate + L-Glutamate  (inside)
   Genes: TGME49_218780

5. L-Glutamate + NAD+ + H2O <=> 2-Oxoglutarate + Ammonia + NADH + H+ (R00243__in), EC 1.4.1.2, 1.4.1.3, 1.4.1.14
   L-Glutamate + H2O + NAD+ ⇌ H+ + Ammonia + NADH + 2-Oxoglutarate  (inside)
   Genes: TGME49_249390

6. 2-Oxoglutarate + CoA + NAD+ <=> Succinyl-CoA + CO2 + NADH + H+ (R08549__in), EC 1.2.4.2, 2.3.1.61, 1.8.1.4
   NAD+ + 2-Oxoglutarate + CoA ⇌ H+ + NADH + Succinyl-CoA + CO2  (inside)
   Genes: TGME49_202120 or TGME49_219550 or PDHE3II [TGME49_206470] or TGME49_244200 or PDHE3I [TGME49_305980] or TGME49_285680

7. ATP + Succinate + CoA <=> ADP + Orthophosphate + Succinyl-CoA (R00405__in), EC 6.2.1.5
   ATP + Succinate + CoA ⇌ ADP + Orthophosphate + Succinyl-CoA  (inside)
   Genes: TGME49_309752 and SCSA [TGME49_290600]

8. Succinyl-CoA + Acetyl-CoA <=> CoA + 3-Oxoadipyl-CoA (R00829__in), EC 2.3.1.174, 2.3.1.16
   Succinyl-CoA + Acetyl-CoA ⇌ 3-Oxoadipyl-CoA + CoA  (inside)
   Genes: TGME49_273740

9. (3S)-3-Hydroxyadipyl-CoA + NAD+ <=> 3-Oxoadipyl-CoA + NADH + H+ (R06941__in), EC 1.1.1.35, 1.1.1.157
   (3S)-3-Hydroxyadipyl-CoA + NAD+ ⇌ 3-Oxoadipyl-CoA + H+ + NADH  (inside)
   Genes: TGME49_232090

10. L-Glutamate + NADP+ + H2O <=> 2-Oxoglutarate + Ammonia + NADPH + H+ (R00248__in), EC 1.4.1.4, 1.4.1.3, 1.4.1.13
   L-Glutamate + H2O + NADP+ ⇌ H+ + Ammonia + NADPH + 2-Oxoglutarate  (inside)
   Genes: TGME49_293180

11. L-Aspartate + 2-Oxoglutarate <=> Oxaloacetate + L-Glutamate (R00355__in), EC 2.6.1.1
   L-Aspartate + 2-Oxoglutarate ⇌ L-Glutamate + Oxaloacetate  (inside)
   Genes: TGME49_248600 or TGME49_314295 or TGME49_248550

12. tRNA(Glu) + L-Glutamate + ATP <=> L-Glutamyl-tRNA(Glu) + Diphosphate + AMP (R05578__in), EC 6.1.1.17, 6.1.1.24
   L-Glutamate + ATP + tRNA(Glu) ⇌ Diphosphate + L-Glutamyl-tRNA(Glu) + AMP  (inside)
   Genes: TGME49_241870 or TGME49_263870

13. L-Alanine + 2-Oxoglutarate <=> Pyruvate + L-Glutamate (R00258__in), EC 2.6.1.2
   L-Alanine + 2-Oxoglutarate ⇌ L-Glutamate + Pyruvate  (inside)
   Genes: TGME49_264030

14. Pyruvate + CoA + NAD+ <=> Acetyl-CoA + CO2 + NADH + H+ (R00209__in), EC 1.2.4.1, 2.3.1.12, 1.8.1.4
   NAD+ + Pyruvate + CoA ⇌ H+ + NADH + CO2 + Acetyl-CoA  (inside)
   Genes: PDHE3II [TGME49_206470] or PDHE2 [TGME49_206610] or PDHE1B [TGME49_272290] or PDHE3I [TGME49_305980] or PDHE1A [TGME49_245670]

15. ATP + Acetyl-CoA + HCO3- <=> ADP + Orthophosphate + Malonyl-CoA (R00742__in), EC 6.4.1.2
   ATP + HCO3- + Acetyl-CoA ⇌ ADP + Malonyl-CoA + Orthophosphate  (inside)
   Genes: ACC1 [TGME49_221320] or ACC2 [TGME49_218560]

16. ATP + Acetate + CoA <=> AMP + Diphosphate + Acetyl-CoA (R00235__in), EC 6.2.1.1
   Acetate + ATP + CoA ⇌ Diphosphate + AMP + Acetyl-CoA  (inside)
   Genes: TGME49_232580 or TGME49_266640

17. Benzoylacetyl-CoA + CoA <=> Benzoyl-CoA + Acetyl-CoA (R05506__in), EC 2.3.1.16
   Benzoylacetyl-CoA + CoA ⇌ Benzoyl-CoA + Acetyl-CoA  (inside)
   Genes: TGME49_273740

18. 3-Oxopimeloyl-CoA + CoA <=> Glutaryl-CoA + Acetyl-CoA (R05586__in), EC 2.3.1.16
   3-Oxopimeloyl-CoA + CoA ⇌ Glutaryl-CoA + Acetyl-CoA  (inside)
   Genes: TGME49_273740

19. 2 Acetyl-CoA <=> CoA + Acetoacetyl-CoA (R00238__in), EC 2.3.1.9, 2.3.1.16
   2 Acetyl-CoA ⇌ Acetoacetyl-CoA + CoA  (inside)
   Genes: TGME49_273740 or TGME49_301120

20. (S)-3-Hydroxybutanoyl-CoA + NADP+ <=> Acetoacetyl-CoA + NADPH + H+ (R01976__in), EC 1.1.1.157
   NADP+ + (S)-3-Hydroxybutanoyl-CoA ⇌ H+ + Acetoacetyl-CoA + NADPH  (inside)
   Genes: TGME49_232090

21. ATP + Citrate + CoA <=> ADP + Orthophosphate + Acetyl-CoA + Oxaloacetate (R00352__in), EC 2.3.3.8
   ATP + Citrate + CoA ⇌ ADP + Orthophosphate + Oxaloacetate + Acetyl-CoA  (inside)
   Genes: TGME49_223840

22. ATP + Oxaloacetate <=> ADP + Phosphoenolpyruvate + CO2 (R00341__in), EC 4.1.1.49
   ATP + Oxaloacetate ⇌ Phosphoenolpyruvate + ADP + CO2  (inside)
   Genes: TGME49_289930 or TGME49_289650

23. 2-Phospho-D-glycerate <=> Phosphoenolpyruvate + H2O (R00658__in), EC 4.2.1.11
   2-Phospho-D-glycerate ⇌ Phosphoenolpyruvate + H2O  (inside)
   Genes: TGME49_268850 or TGME49_268860

24. ATP + Pyruvate <=> ADP + Phosphoenolpyruvate (R00200__in), EC 2.7.1.40
   ATP + Pyruvate ⇌ Phosphoenolpyruvate + ADP  (inside)
   Genes: PYKII [TGME49_299070] or PYKI [TGME49_256760]

25. (S)-Malate + NAD+ <=> Oxaloacetate + NADH + H+ (R00342__in), EC 1.1.1.37, 1.1.1.299
   NAD+ + (S)-Malate ⇌ H+ + NADH + Oxaloacetate  (inside)
   Genes: LDH2 [TGME49_291040] or MDH [TGME49_318430] or LDH1 [TGME49_232350]

26. ATP + Pyruvate + HCO3- <=> ADP + Orthophosphate + Oxaloacetate (R00344__in), EC 6.4.1.1
   ATP + Pyruvate + HCO3- ⇌ ADP + Orthophosphate + Oxaloacetate  (inside)
   Genes: TGME49_284190

27. Glutaryl-CoA + Electron-transferring flavoprotein <=> Crotonoyl-CoA + Reduced electron-transferring flavoprotein + CO2 (R02488__in), EC 1.3.8.6
   Electron-transferring flavoprotein + Glutaryl-CoA ⇌ Crotonoyl-CoA + Reduced electron-transferring flavoprotein + CO2  (inside)
   Genes: TGME49_231900

28. Glutaconyl-1-CoA <=> Crotonoyl-CoA + CO2 (R03028__in), EC 1.3.8.6, 7.2.4.5
   Glutaconyl-1-CoA ⇌ Crotonoyl-CoA + CO2  (inside)
   Genes: TGME49_231900

29. (S)-3-Hydroxybutanoyl-CoA <=> Crotonoyl-CoA + H2O (R03026__in), EC 4.2.1.17
   (S)-3-Hydroxybutanoyl-CoA ⇌ H2O + Crotonoyl-CoA  (inside)
   Genes: TGME49_317705 or TGME49_242390

30. Butanoyl-CoA + FAD <=> FADH2 + Crotonoyl-CoA (R01175__in), EC 1.3.8.1, 1.3.8.7, 1.3.3.6
   Butanoyl-CoA + FAD ⇌ Crotonoyl-CoA + FADH2  (inside)
   Genes: TGME49_315480 or TGME49_247500

31. L-Aspartate 4-semialdehyde + Pyruvate <=> (2S,4S)-4-Hydroxy-2,3,4,5-tetrahydrodipicolinate + H2O (R10147__in), EC 4.3.3.7
   L-Aspartate 4-semialdehyde + Pyruvate ⇌ H2O + (2S,4S)-4-Hydroxy-2,3,4,5-tetrahydrodipicolinate  (inside)
   Genes: TGME49_242300

32. 2,3,4,5-Tetrahydrodipicolinate + NADP+ + H2O <=> (2S,4S)-4-Hydroxy-2,3,4,5-tetrahydrodipicolinate + NADPH + H+ (R04199__in), EC 1.17.1.8
   H2O + 2,3,4,5-Tetrahydrodipicolinate + NADP+ ⇌ H+ + NADPH + (2S,4S)-4-Hydroxy-2,3,4,5-tetrahydrodipicolinate  (inside)
   Genes: TGME49_243680

33. 2,3,4,5-Tetrahydrodipicolinate + NAD+ + H2O <=> (2S,4S)-4-Hydroxy-2,3,4,5-tetrahydrodipicolinate + NADH + H+ (R04198__in), EC 1.17.1.8
   H2O + 2,3,4,5-Tetrahydrodipicolinate + NAD+ ⇌ H+ + NADH + (2S,4S)-4-Hydroxy-2,3,4,5-tetrahydrodipicolinate  (inside)
   Genes: TGME49_243680

34. ATP + L-Glutamate + Ammonia <=> ADP + Orthophosphate + L-Glutamine (R00253__in), EC 6.3.1.2
   L-Glutamate + Ammonia + ATP ⇌ ADP + Orthophosphate + L-Glutamine  (inside)
   Genes: TGME49_273490

35. Isocitrate + NADP+ <=> 2-Oxoglutarate + CO2 + NADPH + H+ (R00267__in), EC 1.1.1.42
   NADP+ + Isocitrate ⇌ H+ + NADPH + 2-Oxoglutarate + CO2  (inside)
   Genes: TGME49_313140 or TGME49_266760

36. Oxalosuccinate <=> 2-Oxoglutarate + CO2 (R00268__in), EC 1.1.1.42
   Oxalosuccinate ⇌ 2-Oxoglutarate + CO2  (inside)
   Genes: TGME49_313140 or TGME49_266760

37. ATP + 3-Phospho-D-glycerate <=> ADP + 3-Phospho-D-glyceroyl phosphate (R01512__in), EC 2.7.2.3
   ATP + 3-Phospho-D-glycerate ⇌ ADP + 3-Phospho-D-glyceroyl phosphate  (inside)
   Genes: PGKII [TGME49_222020] or PGKI [TGME49_318230]

38. D-Glyceraldehyde 3-phosphate + Orthophosphate + NAD+ <=> 3-Phospho-D-glyceroyl phosphate + NADH + H+ (R01061__in), EC 1.2.1.59, 1.2.1.12
   NAD+ + Orthophosphate + D-Glyceraldehyde 3-phosphate ⇌ H+ + NADH + 3-Phospho-D-glyceroyl phosphate  (inside)
   Genes: GAPDH2 [TGME49_269190] or GAPDH1 [TGME49_289690]

39. D-Glucose 1-phosphate <=> alpha-D-Glucose 6-phosphate (R00959__in), EC 5.4.2.2, 5.4.2.5
   D-Glucose 1-phosphate ⇌ alpha-D-Glucose 6-phosphate  (inside)
   Genes: GPM2 [TGME49_318580]

40. alpha-D-Glucose 6-phosphate <=> beta-D-Glucose 6-phosphate (R02739__in), EC 5.3.1.9, 5.1.3.15
   alpha-D-Glucose 6-phosphate ⇌ beta-D-Glucose 6-phosphate  (inside)
   Genes: GPI [TGME49_283780]

41. beta-D-Glucose 6-phosphate <=> beta-D-Fructose 6-phosphate (R03321__in), EC 5.3.1.9
   beta-D-Glucose 6-phosphate ⇌ beta-D-Fructose 6-phosphate  (inside)
   Genes: TGME49_283790 or GPI [TGME49_283780]

42. Diphosphate + beta-D-Fructose 6-phosphate <=> Orthophosphate + beta-D-Fructose 1,6-bisphosphate (R02073__in), EC 2.7.1.90
   Diphosphate + beta-D-Fructose 6-phosphate ⇌ beta-D-Fructose 1,6-bisphosphate + Orthophosphate  (inside)
   Genes: TGME49_281400 or TGME49_240890 or PFKII [TGME49_226960]

43. beta-D-Fructose 1,6-bisphosphate <=> Glycerone phosphate + D-Glyceraldehyde 3-phosphate (R01070__in), EC 4.1.2.13
   beta-D-Fructose 1,6-bisphosphate ⇌ Glycerone phosphate + D-Glyceraldehyde 3-phosphate  (inside)
   Genes: TGME49_321900 or TGME49_236050 or TGME49_236040

44. D-Fructose 1-phosphate <=> Glycerone phosphate + D-Glyceraldehyde (R02568__in), EC 4.1.2.13
   D-Fructose 1-phosphate ⇌ D-Glyceraldehyde + Glycerone phosphate  (inside)
   Genes: TGME49_321900 or TGME49_236040 or TGME49_236050

45. D-Glyceraldehyde 3-phosphate <=> Glycerone phosphate (R01015__in), EC 5.3.1.1
   D-Glyceraldehyde 3-phosphate ⇌ Glycerone phosphate  (inside)
   Genes: TPI-II [TGME49_233500] or TPI-I [TGME49_225930]

46. D-Fructose 1,6-bisphosphate <=> Glycerone phosphate + D-Glyceraldehyde 3-phosphate (R01068__in), EC 4.1.2.13
   D-Fructose 1,6-bisphosphate ⇌ Glycerone phosphate + D-Glyceraldehyde 3-phosphate  (inside)
   Genes: TGME49_321900 or TGME49_236050 or TGME49_236040

47. Sedoheptulose 1,7-bisphosphate <=> Glycerone phosphate + D-Erythrose 4-phosphate (R01829__in), EC 4.1.2.13
   Sedoheptulose 1,7-bisphosphate ⇌ Glycerone phosphate + D-Erythrose 4-phosphate  (inside)
   Genes: TGME49_321900 or TGME49_236050 or TGME49_236040

48. Sedoheptulose 7-phosphate + D-Glyceraldehyde 3-phosphate <=> D-Erythrose 4-phosphate + beta-D-Fructose 6-phosphate (R01827__in), EC 2.2.1.2
   Sedoheptulose 7-phosphate + D-Glyceraldehyde 3-phosphate ⇌ beta-D-Fructose 6-phosphate + D-Erythrose 4-phosphate  (inside)
   Genes: TGME49_229360

49. D-Fructose 6-phosphate + D-Glyceraldehyde 3-phosphate <=> D-Erythrose 4-phosphate + D-Xylulose 5-phosphate (R01067__in), EC 2.2.1.1
   D-Fructose 6-phosphate + D-Glyceraldehyde 3-phosphate ⇌ D-Xylulose 5-phosphate + D-Erythrose 4-phosphate  (inside)
   Genes: TGME49_318310

50. D-Ribulose 5-phosphate <=> D-Xylulose 5-phosphate (R01529__in), EC 5.1.3.1
   D-Ribulose 5-phosphate ⇌ D-Xylulose 5-phosphate  (inside)
   Genes: TGME49_247670

51. Sedoheptulose 7-phosphate + D-Glyceraldehyde 3-phosphate <=> D-Ribose 5-phosphate + D-Xylulose 5-phosphate (R01641__in), EC 2.2.1.1
   Sedoheptulose 7-phosphate + D-Glyceraldehyde 3-phosphate ⇌ D-Xylulose 5-phosphate + D-Ribose 5-phosphate  (inside)
   Genes: TGME49_318310

52. D-Ribose 5-phosphate <=> D-Ribulose 5-phosphate (R01056__in), EC 5.3.1.6
   D-Ribose 5-phosphate ⇌ D-Ribulose 5-phosphate  (inside)
   Genes: TGME49_239310

53. 6-Phospho-D-gluconate + NADP+ <=> D-Ribulose 5-phosphate + CO2 + NADPH + H+ (R01528__in), EC 1.1.1.44, 1.1.1.351
   NADP+ + 6-Phospho-D-gluconate ⇌ H+ + NADPH + D-Ribulose 5-phosphate + CO2  (inside)
   Genes: TGME49_307850 or TGME49_242600

54. ATP + D-Ribose 5-phosphate <=> AMP + 5-Phospho-alpha-D-ribose 1-diphosphate (R01049__in), EC 2.7.6.1
   ATP + D-Ribose 5-phosphate ⇌ AMP + 5-Phospho-alpha-D-ribose 1-diphosphate  (inside)
   Genes: TGME49_220100 or TGME49_284580

55. beta-D-Fructose 6-phosphate + D-Glyceraldehyde 3-phosphate <=> D-Erythrose 4-phosphate + D-Xylulose 5-phosphate (R01830__in), EC 2.2.1.1
   beta-D-Fructose 6-phosphate + D-Glyceraldehyde 3-phosphate ⇌ D-Xylulose 5-phosphate + D-Erythrose 4-phosphate  (inside)
   Genes: TGME49_318300 or TGME49_318310

56. beta-D-Fructose 1,6-bisphosphate + H2O <=> beta-D-Fructose 6-phosphate + Orthophosphate (R04780__in), EC 3.1.3.11
   H2O + beta-D-Fructose 1,6-bisphosphate ⇌ beta-D-Fructose 6-phosphate + Orthophosphate  (inside)
   Genes: TGME49_205380 or TGME49_247510

57. alpha-D-Glucose 6-phosphate <=> beta-D-Fructose 6-phosphate (R02740__in), EC 5.3.1.9
   alpha-D-Glucose 6-phosphate ⇌ beta-D-Fructose 6-phosphate  (inside)
   Genes: GPI [TGME49_283780]

58. beta-D-Glucose 6-phosphate + NADP+ <=> D-Glucono-1,5-lactone 6-phosphate + NADPH + H+ (R02736__in), EC 1.1.1.49, 1.1.1.363
   beta-D-Glucose 6-phosphate + NADP+ ⇌ D-Glucono-1,5-lactone 6-phosphate + H+ + NADPH  (inside)
   Genes: TGME49_294200

59. ATP + beta-D-Glucose <=> ADP + beta-D-Glucose 6-phosphate (R01600__in), EC 2.7.1.2, 2.7.1.1
   ATP + beta-D-Glucose ⇌ beta-D-Glucose 6-phosphate + ADP  (inside)
   Genes: TGME49_265450

60. ATP + alpha-D-Glucose <=> ADP + alpha-D-Glucose 6-phosphate (R01786__in), EC 2.7.1.2, 2.7.1.1
   alpha-D-Glucose + ATP ⇌ ADP + alpha-D-Glucose 6-phosphate  (inside)
   Genes: TGME49_265450

61. 2,4,5-Trichloro-2,5-cyclohexadiene-1-ol <=> 2,5-Dichlorophenol + Hydrochloric acid (R05484__in)
   2,4,5-Trichloro-2,5-cyclohexadiene-1-ol ⇌ 2,5-Dichlorophenol + Hydrochloric acid  (inside)

62. 2-Chloro-2,5-dihydro-5-oxofuran-2-acetate <=> cis-4-Carboxymethylenebut-2-en-4-olide + Hydrochloric acid (R04500__in)
   2-Chloro-2,5-dihydro-5-oxofuran-2-acetate ⇌ cis-4-Carboxymethylenebut-2-en-4-olide + Hydrochloric acid  (inside)

63. 1,2,4-Trichlorobenzene + Hydrochloric acid <=> 1,3,4,6-Tetrachloro-1,4-cyclohexadiene (R05483__in)
   Hydrochloric acid + 1,2,4-Trichlorobenzene ⇌ 1,3,4,6-Tetrachloro-1,4-cyclohexadiene  (inside)

64. 5,10-Methylenetetrahydrofolate + NADP+ <=> 5,10-Methenyltetrahydrofolate + NADPH (R01220__in), EC 1.5.1.5
   NADP+ + 5,10-Methylenetetrahydrofolate ⇌ 5,10-Methenyltetrahydrofolate + NADPH  (inside)
   Genes: TGME49_257625

65. 5-(N-Methyl-4,5-dihydro-1H-pyrrol-2-yl)pyridin-2-ol + H2O <=> 6-Hydroxypseudooxynicotine (R11049__in), EC 1.5.3.5, 1.5.3.6
   H2O + 5-(N-Methyl-4,5-dihydro-1H-pyrrol-2-yl)pyridin-2-ol ⇌ 6-Hydroxypseudooxynicotine  (inside)

66. 4-Carboxy-2-hydroxy-6-methoxy-6-oxohexa-2,4-dienoate <=> 2-Pyrone-4,6-dicarboxylate + Methanol (R09274__in)
   4-Carboxy-2-hydroxy-6-methoxy-6-oxohexa-2,4-dienoate ⇌ 2-Pyrone-4,6-dicarboxylate + Methanol  (inside)

67. cis-3-Chloro-2-propene-1-ol + NAD+ <=> cis-3-Chloroallyl aldehyde + NADH + H+ (R05234__in), EC 1.1.1.1
   cis-3-Chloro-2-propene-1-ol + NAD+ ⇌ H+ + NADH + cis-3-Chloroallyl aldehyde  (inside)
   Genes: TGME49_311780

68. cis-3-Chloroallyl aldehyde + H2O <=> cis-3-Chloroacrylic acid + 2 H+ (R05238__in), EC 1.2.1.3
   H2O + cis-3-Chloroallyl aldehyde ⇌ 2 H+ + cis-3-Chloroacrylic acid  (inside)
   Genes: TGME49_264000 or TGME49_288450

69. (2R,3R)-3-Methylglutamyl-5-semialdehyde-N6-lysine <=> L-Pyrrolysine + H2O (R10013__in)
   (2R,3R)-3-Methylglutamyl-5-semialdehyde-N6-lysine ⇌ H2O + L-Pyrrolysine  (inside)

70. 3-Hydroxypropionyl-CoA <=> Propenoyl-CoA + H2O (R03045__in), EC 4.2.1.116, 4.2.1.17
   3-Hydroxypropionyl-CoA ⇌ H2O + Propenoyl-CoA  (inside)
   Genes: TGME49_317705

71. Nitrite + NAD+ + H2O <=> Nitrate + NADH + H+ (R00794__in), EC 1.7.1.1, 1.7.1.2
   H2O + NAD+ + Nitrite ⇌ H+ + NADH + Nitrate  (inside)
   Genes: TGME49_276110

72. Glycolate + NAD+ <=> Glyoxylate + NADH + H+ (R00717__in), EC 1.1.1.29, 1.1.1.26
   Glycolate + NAD+ ⇌ H+ + Glyoxylate + NADH  (inside)
   Genes: TGME49_214760

73. (2-Naphthyl)methanol + NAD+ <=> 2-Naphthaldehyde + NADH + H+ (R06927__in), EC 1.1.1.1
   (2-Naphthyl)methanol + NAD+ ⇌ H+ + NADH + 2-Naphthaldehyde  (inside)
   Genes: TGME49_311780

74. Isocitrate + NADP+ <=> Oxalosuccinate + NADPH + H+ (R01899__in), EC 1.1.1.42
   NADP+ + Isocitrate ⇌ H+ + Oxalosuccinate + NADPH  (inside)
   Genes: TGME49_266760 or TGME49_313140

75. D-Fructose 1,6-bisphosphate + H2O <=> D-Fructose 6-phosphate + Orthophosphate (R00762__in), EC 3.1.3.11
   H2O + D-Fructose 1,6-bisphosphate ⇌ D-Fructose 6-phosphate + Orthophosphate  (inside)
   Genes: TGME49_247510 or TGME49_205380

76. Sedoheptulose 1,7-bisphosphate + H2O <=> Sedoheptulose 7-phosphate + Orthophosphate (R01845__in), EC 3.1.3.11, 3.1.3.37
   H2O + Sedoheptulose 1,7-bisphosphate ⇌ Orthophosphate + Sedoheptulose 7-phosphate  (inside)
   Genes: TGME49_247510 or TGME49_205380 or TGME49_235700

77. trans-3-Chloro-2-propene-1-ol + NAD+ <=> trans-3-Chloroallyl aldehyde + NADH + H+ (R05233__in), EC 1.1.1.1
   trans-3-Chloro-2-propene-1-ol + NAD+ ⇌ H+ + trans-3-Chloroallyl aldehyde + NADH  (inside)
   Genes: TGME49_311780

78. trans-3-Chloroallyl aldehyde + H2O <=> trans-3-Chloroacrylic acid + 2 H+ (R05237__in), EC 1.2.1.3
   H2O + trans-3-Chloroallyl aldehyde ⇌ 2 H+ + trans-3-Chloroacrylic acid  (inside)
   Genes: TGME49_288450 or TGME49_264000

79. ATP + L-Homoserine <=> ADP + O-Phospho-L-homoserine (R01771__in), EC 2.7.1.39
   ATP + L-Homoserine ⇌ ADP + O-Phospho-L-homoserine  (inside)
   Genes: TGME49_216640

80. O-Phospho-L-homoserine + H2O <=> L-Threonine + Orthophosphate (R01466__in), EC 4.2.3.1
   H2O + O-Phospho-L-homoserine ⇌ L-Threonine + Orthophosphate  (inside)
   Genes: TGME49_220840

81. Isocitrate <=> cis-Aconitate + H2O (R01900__in), EC 4.2.1.3
   Isocitrate ⇌ H2O + cis-Aconitate  (inside)
   Genes: TGME49_226730

82. Citrate <=> cis-Aconitate + H2O (R01325__in), EC 4.2.1.3
   Citrate ⇌ H2O + cis-Aconitate  (inside)
   Genes: TGME49_226730

83. 5-Carboxy-2-pentenoyl-CoA + H2O <=> (3S)-3-Hydroxyadipyl-CoA (R06942__in), EC 4.2.1.17
   5-Carboxy-2-pentenoyl-CoA + H2O ⇌ (3S)-3-Hydroxyadipyl-CoA  (inside)
   Genes: TGME49_317705

84. L-Aspartate 4-semialdehyde + Orthophosphate + NADP+ <=> 4-Phospho-L-aspartate + NADPH + H+ (R02291__in), EC 1.2.1.11
   NADP+ + L-Aspartate 4-semialdehyde + Orthophosphate ⇌ H+ + 4-Phospho-L-aspartate + NADPH  (inside)
   Genes: TGME49_205420

85. ATP + L-Aspartate <=> ADP + 4-Phospho-L-aspartate (R00480__in), EC 2.7.2.4
   L-Aspartate + ATP ⇌ ADP + 4-Phospho-L-aspartate  (inside)
   Genes: TGME49_227090

86. (S)-Malate <=> Fumarate + H2O (R01082__in), EC 4.2.1.2
   (S)-Malate ⇌ H2O + Fumarate  (inside)
   Genes: TGME49_267330

87. D-Glycerate + NAD+ <=> Hydroxypyruvate + NADH + H+ (R01388__in), EC 1.1.1.81, 1.1.1.29, 1.1.1.26
   D-Glycerate + NAD+ ⇌ H+ + NADH + Hydroxypyruvate  (inside)
   Genes: TGME49_214760

88. N-Methylmyosmine + H2O <=> Pseudooxynicotine (R11176__in)
   H2O + N-Methylmyosmine ⇌ Pseudooxynicotine  (inside)

89. 3'-Phosphoadenylyl sulfate + H2O <=> Adenylyl sulfate + Orthophosphate (R00508__in), EC 3.1.3.7
   H2O + 3'-Phosphoadenylyl sulfate ⇌ Orthophosphate + Adenylyl sulfate  (inside)
   Genes: TGME49_223672

90. ATP + Sulfate <=> Diphosphate + Adenylyl sulfate (R00529__in), EC 2.7.7.4
   ATP + Sulfate ⇌ Diphosphate + Adenylyl sulfate  (inside)
   Genes: TGME49_282230

91. 4-Nitrophenyl phosphate + H2O <=> 4-Nitrophenol + Orthophosphate (R03024__in), EC 3.1.3.1, 3.1.3.2, 3.1.3.41
   H2O + 4-Nitrophenyl phosphate ⇌ Orthophosphate + 4-Nitrophenol  (inside)
   Genes: GAP50 [TGME49_219320] or TGME49_228160 or TGME49_252380 or TGME49_297650 or TGME49_265830 or IMC2A [TGME49_228170]

92. meso-2,6-Diaminoheptanedioate <=> L-Lysine + CO2 (R00451__in), EC 4.1.1.20
   meso-2,6-Diaminoheptanedioate ⇌ L-Lysine + CO2  (inside)
   Genes: TGME49_278740

93. L-Lysine <=> Cadaverine + CO2 (R00462__in), EC 4.1.1.18
   L-Lysine ⇌ Cadaverine + CO2  (inside)
   Genes: TGME49_236570

94. Parathion + [Reduced NADPH---hemoprotein reductase] + Oxygen <=> Paraoxon + [Oxidized NADPH---hemoprotein reductase] + Sulfur + H2O (R05259__in), EC 1.14.14.1
   Oxygen + Parathion + [Reduced NADPH---hemoprotein reductase] ⇌ H2O + [Oxidized NADPH---hemoprotein reductase] + Paraoxon + Sulfur  (inside)
   Genes: TGME49_315770 or TGME49_288210

95. (2R)-3-Sulfolactate + NAD+ <=> 3-Sulfopyruvate + NADH + H+ (R07136__in), EC 1.1.1.37, 1.1.1.337
   (2R)-3-Sulfolactate + NAD+ ⇌ H+ + NADH + 3-Sulfopyruvate  (inside)
   Genes: LDH1 [TGME49_232350] or LDH2 [TGME49_291040] or TGME49_295000 or MDH [TGME49_318430]

96. Caffeine + NADPH + Oxygen + H+ <=> 1,7-Dimethylxanthine + NADP+ + Formaldehyde + H2O (R07939__in), EC 1.14.13.179, 1.14.14.1
   Oxygen + H+ + Caffeine + NADPH ⇌ H2O + Formaldehyde + NADP+ + 1,7-Dimethylxanthine  (inside)
   Genes: TGME49_315770 or TGME49_288210

97. Glutathione + Formaldehyde <=> S-(Hydroxymethyl)glutathione (R06982__in), EC 4.4.1.22
   Formaldehyde + Glutathione ⇌ S-(Hydroxymethyl)glutathione  (inside)

98. S-(Hydroxymethyl)glutathione + NAD+ <=> S-Formylglutathione + NADH + H+ (R06983__in), EC 1.1.1.284
   NAD+ + S-(Hydroxymethyl)glutathione ⇌ H+ + S-Formylglutathione + NADH  (inside)
   Genes: TGME49_311780

99. Benzoyl phosphate + H2O <=> Benzoate + Orthophosphate (R01421__in), EC 3.6.1.7
   H2O + Benzoyl phosphate ⇌ Benzoate + Orthophosphate  (inside)
   Genes: TGME49_258940

100. 2,6-Dihydroxypseudooxynicotine <=> 2,6-Dihydroxy-N-methylmyosmine + H2O (R07947__in)
   2,6-Dihydroxypseudooxynicotine ⇌ H2O + 2,6-Dihydroxy-N-methylmyosmine  (inside)

101. Trichloroethanol <=> Chloral (R09149__in)
   Trichloroethanol ⇌ Chloral  (inside)

102. Chloroacetaldehyde + NAD+ + H2O <=> Chloroacetic acid + NADH + H+ (R05286__in), EC 1.2.1.3
   H2O + NAD+ + Chloroacetaldehyde ⇌ H+ + NADH + Chloroacetic acid  (inside)
   Genes: TGME49_264000 or TGME49_288450

103. 1-Hydroxymethylnaphthalene + NAD+ <=> 1-Naphthaldehyde + NADH + H+ (R06917__in), EC 1.1.1.1
   1-Hydroxymethylnaphthalene + NAD+ ⇌ H+ + 1-Naphthaldehyde + NADH  (inside)
   Genes: TGME49_311780

104. 2 5-Aminolevulinate <=> Porphobilinogen + 2 H2O (R00036__in), EC 4.2.1.24
   2 5-Aminolevulinate ⇌ 2 H2O + Porphobilinogen  (inside)
   Genes: PBGS [TGME49_253900]

105. 4 Porphobilinogen + H2O <=> Hydroxymethylbilane + 4 Ammonia (R00084__in), EC 2.5.1.61
   H2O + 4 Porphobilinogen ⇌ 4 Ammonia + Hydroxymethylbilane  (inside)
   Genes: TGME49_271420

106. Hydroxymethylbilane <=> Uroporphyrinogen III + H2O (R03165__in), EC 4.2.1.75
   Hydroxymethylbilane ⇌ Uroporphyrinogen III + H2O  (inside)
   Genes: TGME49_264200

107. 9alpha-Hydroxyandrosta-1,4-diene-3,17-dione <=> 3-Hydroxy-9,10-secoandrosta-1,3,5(10)-triene-9,17-dione (R09885__in)
   9alpha-Hydroxyandrosta-1,4-diene-3,17-dione ⇌ 3-Hydroxy-9,10-secoandrosta-1,3,5(10)-triene-9,17-dione  (inside)

108. Thiosulfate + Cyanide ion <=> Sulfite + Thiocyanate (R01931__in), EC 2.8.1.1
   Thiosulfate + Cyanide ion ⇌ Sulfite + Thiocyanate  (inside)
   Genes: TGME49_314422

109. Sulfite + Oxygen + H2O <=> Sulfate + Hydrogen peroxide (R00533__in), EC 1.8.3.1
   H2O + Oxygen + Sulfite ⇌ Sulfate + Hydrogen peroxide  (inside)
   Genes: TGME49_295720

110. 2 2,3,6-Trihydroxypyridine + 2 Oxygen <=> Blue pigment + 2 Hydrogen peroxide (R07948__in)
   2 Oxygen + 2 2,3,6-Trihydroxypyridine ⇌ Blue pigment + 2 Hydrogen peroxide  (inside)

111. 3-Cresol + Oxygen + NADPH + H+ <=> 2,3-Dihydroxytoluene + NADP+ + H2O (R03566__in), EC 1.14.13.7
   Oxygen + H+ + NADPH + 3-Cresol ⇌ H2O + NADP+ + 2,3-Dihydroxytoluene  (inside)
   Genes: TGME49_220360

112. Ethanol + NAD+ <=> Acetaldehyde + NADH + H+ (R00754__in), EC 1.1.1.71, 1.1.1.1
   NAD+ + Ethanol ⇌ H+ + Acetaldehyde + NADH  (inside)
   Genes: TGME49_311780

113. Acetaldehyde + NAD+ + H2O <=> Acetate + NADH + H+ (R00710__in), EC 1.2.1.5, 1.2.1.3
   H2O + Acetaldehyde + NAD+ ⇌ H+ + Acetate + NADH  (inside)
   Genes: TGME49_264000 or TGME49_288450

114. O-Acetyl-L-serine + Hydrogen sulfide <=> L-Cysteine + Acetate (R00897__in), EC 2.5.1.65, 2.5.1.47
   Hydrogen sulfide + O-Acetyl-L-serine ⇌ Acetate + L-Cysteine  (inside)
   Genes: TGME49_259180 or TGME49_312930 or TGME49_278910

115. D-Allose 6-phosphate <=> D-Allulose 6-phosphate (R09030__in), EC 5.3.1.6
   D-Allose 6-phosphate ⇌ D-Allulose 6-phosphate  (inside)
   Genes: TGME49_239310

116. O-Phospho-L-serine + H2O <=> L-Serine + Orthophosphate (R00582__in), EC 3.1.3.3
   H2O + O-Phospho-L-serine ⇌ L-Serine + Orthophosphate  (inside)
   Genes: TGME49_222900

117. L-Serine + 5,6,7,8-Tetrahydromethanopterin <=> 5,10-Methylenetetrahydromethanopterin + Glycine + H2O (R09099__in), EC 2.1.2.1
   5,6,7,8-Tetrahydromethanopterin + L-Serine ⇌ 5,10-Methylenetetrahydromethanopterin + Glycine + H2O  (inside)
   Genes: TGME49_234190 or TGME49_276170

118. 5,10-Methylenetetrahydrofolate + Glycine + H2O <=> Tetrahydrofolate + L-Serine (R00945__in), EC 2.1.2.1
   Glycine + H2O + 5,10-Methylenetetrahydrofolate ⇌ L-Serine + Tetrahydrofolate  (inside)
   Genes: TGME49_234190

119. 1-Carboxybiuret <=> Biuret + CO2 (R12335__in)
   1-Carboxybiuret ⇌ CO2 + Biuret  (inside)

Genes: ACC1, ACC2, TGME49_220360, PGMII, GPM2, TGME49_283790, GPI, TGME49_232580, TGME49_266640, TGME49_288450, TGME49_264000, TGME49_257625, TGME49_289930, TGME49_289650, TGME49_234190, TGME49_276170, TGME49_311780, TGME49_317705, TGME49_231900, TGME49_202120, TGME49_219550, PDHE3II, TGME49_244200, PDHE3I, TGME49_285680, TGME49_276110, LDH2, MDH, LDH1, PDHE2, PDHE1B, PDHE1A, TGME49_249390, TGME49_214760, TGME49_281400, TGME49_240890, PFKII, TGME49_321900, TGME49_236040, TGME49_236050, TGME49_266760, TGME49_313140, TPI-II, TPI-I, TGME49_247510, TGME49_205380, TGME49_235700, TGME49_284190, TGME49_273740, TGME49_265450, TGME49_241870, TGME49_263870, TGME49_229360, TGME49_239310, TGME49_216640, TGME49_236570, TGME49_239820, TGME49_294200, TGME49_226730, TGME49_293180, PGKII, PGKI, TGME49_247670, TGME49_309752, SCSA, TGME49_205420, TGME49_232090, TGME49_295720, TGME49_307850, TGME49_242600, TGME49_267330, TGME49_318310, TGME49_248600, TGME49_314295, TGME49_248550, TGME49_223672, GAP50, TGME49_228160, TGME49_252380, TGME49_297650, TGME49_265830, IMC2A, TGME49_278740, TGME49_315770, TGME49_288210, TGME49_295000, TGME49_258940, TGME49_268850, TGME49_268860, TGME49_242390, TGME49_243680, TGME49_220840, TGME49_318300, PBGS, PYKII, PYKI, TGME49_314422, TGME49_264030, TGME49_218780, TGME49_301120, TGME49_315480, TGME49_247500, TGME49_271420, TGME49_227090, TGME49_259180, TGME49_312930, TGME49_278910, TGME49_223840, TGME49_282230, TGME49_242300, TGME49_264200, TGME49_222900, GAPDH2, GAPDH1, TGME49_220100, TGME49_284580, TGME49_273490